Pathway: Pyruvate metabolism - Acinetobacter baumannii BJAB07104
KEGG pathway abj00620
Organism: Acinetobacter baumannii BJAB07104 (Prokaryotes > Bacteria > other Gammaproteobacteria > Acinetobacter)
The steps and any description are KEGG's general ones. This genome's genes are matched to them by orthology.
Class: Metabolism > Carbohydrate metabolism

## Pyruvate oxidation, pyruvate => acetyl-CoA (module M00307, complete in this genome)
1) Pyruvate + Thiamin diphosphate => 2-(alpha-Hydroxyethyl)thiamine diphosphate. Pyruvate + Thiamin diphosphate <=> 2-(alpha-Hydroxyethyl)thiamine diphosphate + CO2 (R00014, EC 1.2.4.1). Catalysed by pyruvate dehydrogenase E1 component: BJAB07104_03621.
2) 2-(alpha-Hydroxyethyl)thiamine diphosphate + Enzyme N6-(lipoyl)lysine <=> [Dihydrolipoyllysine-residue acetyltransferase] S-acetyldihydrolipoyllysine + Thiamin diphosphate (R03270, EC 1.2.4.1). Catalysed by pyruvate dehydrogenase E1 component: BJAB07104_03621.
3) [Dihydrolipoyllysine-residue acetyltransferase] S-acetyldihydrolipoyllysine <=> Acetyl-CoA + Enzyme N6-(dihydrolipoyl)lysine. Acetyl-CoA + Enzyme N6-(dihydrolipoyl)lysine <=> CoA + [Dihydrolipoyllysine-residue acetyltransferase] S-acetyldihydrolipoyllysine (R02569, EC 2.3.1.12). Catalysed by pyruvate dehydrogenase E2 component (dihydrolipoyllysine-residue acetyltransferase): BJAB07104_02014, BJAB07104_03620.
  Alternative to steps 1-3: Pyruvate => Acetyl-CoA. Pyruvate + CoA + NAD+ <=> Acetyl-CoA + CO2 + NADH + H+ (R00209, EC 1.2.1.104). Catalysed by pyruvate dehydrogenase E1 component: BJAB07104_03621; dihydrolipoyl dehydrogenase: BJAB07104_02013, BJAB07104_03037, BJAB07104_03273; pyruvate dehydrogenase E2 component (dihydrolipoyllysine-residue acetyltransferase): BJAB07104_02014, BJAB07104_03620.
4) Enzyme N6-(dihydrolipoyl)lysine <=> Enzyme N6-(lipoyl)lysine. Enzyme N6-(dihydrolipoyl)lysine + NAD+ <=> Enzyme N6-(lipoyl)lysine + NADH + H+ (R07618, EC 1.8.1.4). Catalysed by dihydrolipoyl dehydrogenase: BJAB07104_02013, BJAB07104_03037, BJAB07104_03273.

## Phosphate acetyltransferase-acetate kinase pathway, acetyl-CoA => acetate (module M00579, complete in this genome)
1) Acetyl-CoA <=> Acetyl phosphate. Acetyl-CoA + Orthophosphate <=> CoA + Acetyl phosphate (R00230, EC 2.3.1.8). Catalysed by phosphate acetyltransferase: BJAB07104_00538.
2) Acetyl phosphate <=> Acetate. ATP + Acetate <=> ADP + Acetyl phosphate (R00315, EC 2.7.2.1). Catalysed by acetate kinase: BJAB07104_00539.

## CAM (Crassulacean acid metabolism), dark (module M00168, complete in this genome)
1) Phosphoenolpyruvate + CO2 => Oxaloacetate. Orthophosphate + Oxaloacetate <=> H2O + Phosphoenolpyruvate + CO2 (R00345, EC 4.1.1.31). Catalysed by phosphoenolpyruvate carboxylase: BJAB07104_03750.
2) Oxaloacetate <=> (S)-Malate. (S)-Malate + NAD+ <=> Oxaloacetate + NADH + H+ (R00342, EC 1.1.1.37). Catalysed by malate dehydrogenase: BJAB07104_03310.

## Further reactions
  (S)-Malate <=> Pyruvate + CO2. (S)-Malate + NADP+ <=> Pyruvate + CO2 + NADPH + H+ (R00216, EC 1.1.1.40). Catalysed by malate dehydrogenase (oxaloacetate-decarboxylating)(NADP+): BJAB07104_02697.
  Pyruvate <=> Phosphoenolpyruvate. ATP + Pyruvate + H2O <=> AMP + Phosphoenolpyruvate + Orthophosphate (R00199, EC 2.7.9.2). Catalysed by pyruvate, water dikinase: BJAB07104_02524.
  Acetyl-CoA => Acetoacetyl-CoA. 2 Acetyl-CoA <=> CoA + Acetoacetyl-CoA (R00238, EC 2.3.1.9). Catalysed by acetyl-CoA C-acetyltransferase: BJAB07104_01984, BJAB07104_02412, BJAB07104_03178, BJAB07104_03188.
  Acetyl-CoA => (S)-Malate. (S)-Malate + CoA <=> Acetyl-CoA + H2O + Glyoxylate (R00472, EC 2.3.3.9). Catalysed by malate synthase: BJAB07104_02125.
  (S)-Malate <=> Pyruvate. (S)-Malate + NAD+ <=> Pyruvate + CO2 + NADH + H+ (R00214, EC 1.1.1.38). Catalysed by malate dehydrogenase (oxaloacetate-decarboxylating): BJAB07104_00174.
  Acetate <=> Acetyl-CoA. Succinyl-CoA + Acetate <=> Acetyl-CoA + Succinate (R10343, EC 2.8.3.18). Catalysed by succinyl-CoA:acetate CoA-transferase: BJAB07104_03521.
  Acetyl-CoA => Malonyl-CoA. ATP + Acetyl-CoA + HCO3- <=> ADP + Orthophosphate + Malonyl-CoA (R00742, EC 6.4.1.2). Catalysed by acetyl-CoA carboxylase, biotin carboxylase subunit: BJAB07104_01604; acetyl-CoA carboxylase carboxyl transferase subunit alpha: BJAB07104_00659; acetyl-CoA carboxylase carboxyl transferase subunit beta: BJAB07104_03204; acetyl-CoA carboxylase biotin carboxyl carrier protein: BJAB07104_01605; acetyl-CoA/propionyl-CoA/long-chain acyl-CoA carboxylase, biotin carboxylase, biotin carboxyl carrier protein: BJAB07104_01437.
  Acetyl-CoA => alpha-Isopropylmalate. alpha-Isopropylmalate + CoA <=> Acetyl-CoA + 3-Methyl-2-oxobutanoic acid + H2O (R01213, EC 2.3.3.13). Catalysed by 2-isopropylmalate synthase: BJAB07104_00529.
  Pyruvate <=> (R)-Lactate. (R)-Lactate + Quinone <=> Pyruvate + Hydroquinone (R11591, EC 1.1.5.12). Catalysed by D-lactate dehydrogenase (quinone): BJAB07104_00111.
  (R)-Lactate <=> Pyruvate. (R)-Lactate + NAD+ <=> Pyruvate + NADH + H+ (R00704, EC 1.1.1.28). Catalysed by D-lactate dehydrogenase (quinone): BJAB07104_00111.
  Oxaloacetate <=> Phosphoenolpyruvate. GTP + Oxaloacetate <=> GDP + Phosphoenolpyruvate + CO2 (R00431, EC 4.1.1.32). Catalysed by phosphoenolpyruvate carboxykinase (GTP): BJAB07104_03004.
  Oxaloacetate <=> Phosphoenolpyruvate. ITP + Oxaloacetate <=> IDP + Phosphoenolpyruvate + CO2 (R00726, EC 4.1.1.32). Catalysed by phosphoenolpyruvate carboxykinase (GTP): BJAB07104_03004.
  (S)-Malate <=> Fumarate. (S)-Malate <=> Fumarate + H2O (R01082, EC 4.2.1.2). Catalysed by fumarate hydratase, class I: BJAB07104_00537; fumarate hydratase, class II: BJAB07104_01630.
  (S)-Malate <=> Oxaloacetate. (S)-Malate + FAD <=> Oxaloacetate + FADH2 (R01257, EC 1.1.5.4). Catalysed by malate dehydrogenase (quinone): BJAB07104_01021.
  Ethanol <=> Acetaldehyde. Ethanol + NADP+ <=> Acetaldehyde + NADPH + H+ (R00746, EC 1.1.1.2). Catalysed by alcohol/geraniol dehydrogenase (NADP+): BJAB07104_03735; alcohol dehydrogenase (NADP+): BJAB07104_01862.
  Acetaldehyde <=> Acetate. Acetaldehyde + NAD+ + H2O <=> Acetate + NADH + H+ (R00710, EC 1.2.1.3). Catalysed by aldehyde dehydrogenase (NAD+): BJAB07104_02767.
  Acetaldehyde <=> Acetate. Acetaldehyde + NADP+ + H2O <=> Acetate + NADPH + H+ (R00711, EC 1.2.1.-). Catalysed by aldehyde dehydrogenase: BJAB07104_02458.
  Ethanol <=> Acetaldehyde. Ethanol + NAD+ <=> Acetaldehyde + NADH + H+ (R00754, EC 1.1.1.1). Catalysed by S-(hydroxymethyl)glutathione dehydrogenase / alcohol dehydrogenase: BJAB07104_01941; alcohol dehydrogenase: BJAB07104_02455.
  (R)-S-Lactoylglutathione => (R)-Lactate. (R)-S-Lactoylglutathione + H2O <=> Glutathione + (R)-Lactate (R01736, EC 3.1.2.6). Catalysed by hydroxyacylglutathione hydrolase: BJAB07104_00437, BJAB07104_02552.
  Methylglyoxal => (R)-Lactate. (R)-Lactate <=> Methylglyoxal + H2O (R09796, EC 4.2.1.130). Catalysed by D-lactate dehydratase / protein deglycase: BJAB07104_03099.
  (R)-S-Lactoylglutathione <=> Methylglyoxal. (R)-S-Lactoylglutathione <=> Glutathione + Methylglyoxal (R02530, EC 4.4.1.5). Catalysed by lactoylglutathione lyase: BJAB07104_02792.

## Other genes on the map
  BJAB07104_00140: Acyl-coenzyme
  BJAB07104_02504: Acyl-coenzyme
  BJAB07104_03600: Acyl-coenzyme
  BJAB07104_00110: L-lactate dehydrogenase (FMN-dependent)-related alpha-hydroxy acid dehydrogenase [K29125; EC 1.1.5.15]
  BJAB07104_02606: Lactate dehydrogenase-related dehydrogenase [K00090; EC 1.1.1.79, 1.1.1.81, 1.1.1.215]
  BJAB07104_03324: 2-keto-4-pentenoate hydratase/2-oxohepta-3-ene-1,7-dioic acid hydratase (catechol pathway) [K29029; EC 5.3.2.2]

## Modules complete in this genome
  Phosphate acetyltransferase-acetate kinase pathway, acetyl-CoA => acetate (M00579)
  CAM (Crassulacean acid metabolism), dark (M00168)
  Pyruvate oxidation, pyruvate => acetyl-CoA (M00307)
